Carotenoid biosynthesis in Culturomica massiliensis (metagenomic species pangenome msp_0184)
Subsystem of Gut microbiome atlas model msp_0184, a genome-scale metabolic model of Culturomica massiliensis (metagenomic species pangenome msp_0184). It holds 3 reactions.
The model file names no subsystems; reactions are grouped by the subsystem or pathway that their identifiers have in BiGG, VMH, KEGG or MetaCyc, so a group may be only a fragment of its pathway.

reaction | equation | compartment | EC | gene rule | PMID
rxn07372 | gamma-Carotene -> 4 H+ + Chlorobactene | cytosol | - | - | -
rxn07647 | beta-Carotene -> 4 H+ + beta-Isorenieratene | cytosol | - | - | -
rxn07648 | beta-Isorenieratene -> 4 H+ + Isorenieratene | cytosol | - | - | -